One subsystem of m9-EX_glcn_e:7.44Context_Model (extrevaro/e-merlin), a genome-scale metabolic model of Pseudomonas putida KT2440: 3 reactions.
The model file names no subsystems; reactions are grouped by the subsystem or pathway that their identifiers have in BiGG, VMH, KEGG or MetaCyc, so a group may be only a fragment of its pathway.

Boundary reactions, cytosol, leaves the system: 5'-deoxyribose; S-Adenosyl-4-methylthio-2-oxobutanoate; Tripeptide derivated from pqq biosynthesis.

Subsystem: Intracellular demand